Arginine Biosynthesis in Listeria monocytogenes EGD
Subsystem of Listeria monocytogenes EGD-e SEED model (ModelSEED/ProjectNotebooks), a genome-scale metabolic model of Listeria monocytogenes EGD. It holds 9 reactions and 8 genes.

1. N2-Acetyl-L-ornithine:2-oxoglutarate aminotransferase, EC 2.6.1.11
   2-Oxoglutarate + N-Acetylornithine ⇌ L-Glutamate + 2-Acetamido-5-oxopentanoate  (cytosol)
   Genes: peg.1580

2. N2-Acetyl-L-ornithine:L-glutamate N-acetyltransferase, EC 2.3.1.35
   L-Glutamate + N-Acetylornithine ⇌ Ornithine + N-Acetyl-L-glutamate  (cytosol)
   Genes: peg.1582

3. Carbamoyl-phosphate:L-ornithine carbamoyltransferase, EC 2.1.3.3
   Ornithine + Carbamoylphosphate → Phosphate + 2 H+ + Citrulline  (cytosol)
   Genes: peg.1579

4. L-Citrulline:L-aspartate ligase (AMP-forming), EC 6.3.4.5
   ATP + L-Aspartate + Citrulline ⇌ PPi + AMP + L-Argininosuccinate  (cytosol)
   Genes: peg.2081

5. N-(L-Argininosuccinate) arginie-lyase, EC 4.3.2.1
   L-Argininosuccinate ⇌ L-Arginine + Fumarate  (cytosol)
   Genes: peg.2082

6. N2-Acetyl-L-ornithine amidohydrolase, EC 3.5.1.14
   H2O + N-Acetylornithine ⇌ Acetate + Ornithine  (cytosol)
   Genes: peg.263

7. ATP:N-acetyl-L-glutamate 5-phosphotransferase, EC 2.7.2.8
   ATP + H+ + N-Acetyl-L-glutamate ⇌ ADP + n-acetylglutamyl-phosphate  (cytosol)
   Genes: peg.1581

8. N-Acetyl-L-glutamate-5-semialdehyde:NADP+ 5-oxidoreductase, EC 1.2.1.38
   NADPH + n-acetylglutamyl-phosphate → NADP + Phosphate + 2-Acetamido-5-oxopentanoate  (cytosol)
   Genes: peg.1583

9. Acetyl-CoA:L-glutamate N-acetyltransferase, EC 2.3.1.1
   Acetyl-CoA + L-Glutamate → CoA + H+ + N-Acetyl-L-glutamate  (cytosol)
   Genes: peg.1582